One subsystem of iATCC19606 (hzauzqy/Exogenous-Nutrients), a genome-scale metabolic model of an organism or community that the file does not name: 20 reactions and 20 genes.

- UDP-N-acetyl-alpha-D-glucosamine + H2O → UDP + N-Acetyl-D-mannosamine in the cytoplasm. UDP-N-acetyl-D-glucosamine 2-epimerase (EC 3.2.1.183), encoded by COBRAProtein128.
- UDP-N-acetyl-alpha-D-glucosamine ⇌ UDP-N-acetyl-D-galactosamine in the cytoplasm. UDP-N-acetyl-D-glucosamine 4-epimerase (EC 5.1.3.2, 5.1.3.7), encoded by COBRAProtein129.
- UDP-N-acetyl-alpha-D-glucosamine ⇌ UDP-N-acetyl-D-mannosamine in the cytoplasm. UDP-N-acetyl-D-glucosamine 2-epimerase (EC 5.1.3.14), encoded by COBRAProtein128.
- UDP-N-acetyl-D-mannosamine + 2 NAD+ + H2O → 2 NADH + UDP-N-acetyl-D-mannosaminouronate + 2 H+ in the cytoplasm. UDP-N-acetyl-alpha-D-mannosamine:NAD+ 6-oxidoreductase (EC 1.1.1.336), encoded by COBRAProtein536.
- Phosphoenolpyruvate + UDP-N-acetyl-alpha-D-glucosamine → Orthophosphate + UDP-N-acetyl-3-(1-carboxyvinyl)-D-glucosamine in the cytoplasm. Phosphoenolpyruvate:UDP-N-acetyl-D-glucosamine 1-carboxyvinyl-transferase (EC 2.5.1.7), encoded by COBRAProtein171.
- NADPH + UDP-N-acetyl-3-(1-carboxyvinyl)-D-glucosamine + H+ → NADP+ + UDP-N-acetylmuramate in the cytoplasm. UDP-N-acetylmuramate:NADP+ oxidoreductase (EC 1.3.1.98), encoded by COBRAProtein525.
- alpha-D-Glucose 6-phosphate ⇌ D-Glucose 1-phosphate in the cytoplasm. alpha-D-Glucose 1-phosphate 1,6-phosphomutase (EC 5.4.2.2, 5.4.2.5), encoded by COBRAProtein238 or COBRAProtein239.
- D-Glucose 1-phosphate + UTP → UDP-glucose + Diphosphate in the cytoplasm. UTP:alpha-D-glucose-1-phosphate uridylyltransferase (EC 2.7.7.9, 2.7.7.64), encoded by COBRAProtein101.
- UDP-glucose + 2 NAD+ + H2O → 2 NADH + UDP-glucuronate + 2 H+ in the cytoplasm. UDP-glucose:NAD+ 6-oxidoreductase (EC 1.1.1.22), encoded by COBRAProtein100.
- UDP-glucose ⇌ UDP-alpha-D-galactose in the cytoplasm. UDP-glucose 4-epimerase (EC 5.1.3.2), encoded by COBRAProtein237 or COBRAProtein236 or COBRAProtein235.
- D-Mannose 6-phosphate ⇌ D-Mannose 1-phosphate in the cytoplasm. D-mannose 6-phosphate 1,6-phosphomutase (EC 5.4.2.8), encoded by COBRAProtein238 or COBRAProtein239.
- D-Mannose 1-phosphate + GTP → GDP-mannose + Diphosphate in the cytoplasm. GTP:alpha-D-mannose-1-phosphate guanylyltransferase (EC 2.7.7.13), no gene assigned.
- D-Mannose 6-phosphate ⇌ beta-D-Fructose 6-phosphate in the cytoplasm. D-mannose-6-phosphate aldose-ketose-isomerase (EC 5.3.1.8), no gene assigned.
- alpha-D-Glucose 6-phosphate ⇌ beta-D-Fructose 6-phosphate in the cytoplasm. alpha-D-Glucose 6-phosphate ketol-isomerase (EC 5.3.1.9), encoded by COBRAProtein479.
- D-Glucosaminide + H2O → 100 D-Glucosamine in the cytoplasm. beta-D-glucosaminide glucosaminohydrolase (EC 3.2.1.165), encoded by COBRAProtein387.
- D-Glucosamine 6-phosphate ⇌ alpha-D-Glucosamine 1-phosphate in the cytoplasm. D-Glucosamine 1-phosphate 1,6-phosphomutase (EC 5.4.2.10), encoded by COBRAProtein409 or COBRAProtein408.
- Orthophosphate + Chitobiose → N-Acetyl-D-glucosamine 1-phosphate + N-Acetyl-D-glucosamine in the cytoplasm. N,N'-diacetylchitobiose:phosphate N-acetyl-D-glucosaminyltransferase (EC 2.4.1.280), encoded by COBRAProtein765.
- NAD+ + UDP-N-acetyl-2-amino-2-deoxy-D-glucuronate ⇌ NADH + H+ + UDP-2-acetamido-2-deoxy-alpha-D-ribo-hex-3-uluronate in the cytoplasm. UDP-N-acetyl-2-amino-2-deoxy-alpha-D-glucuronate:NAD+ 3-oxidoreductase (EC 1.1.1.335), encoded by COBRAProtein769.
- L-Glutamate + UDP-2-acetamido-2-deoxy-alpha-D-ribo-hex-3-uluronate ⇌ 2-Oxoglutarate + UDP-2-acetamido-3-amino-2,3-dideoxy-alpha-D-glucuronate in the cytoplasm. UDP-2-acetamido-3-amino-2,3-dideoxy-alpha-D-glucuronate:2-oxoglutarate aminotransferase (EC 2.6.1.98), encoded by COBRAProtein770.
- Acetyl-CoA + UDP-2-acetamido-3-amino-2,3-dideoxy-alpha-D-glucuronate ⇌ CoA + UDP-2,3-diacetamido-2,3-dideoxy-alpha-D-glucuronate in the cytoplasm. acetyl-CoA:UDP-2-acetamido-3-amino-2,3-dideoxy-alpha-D-glucuronate 3-N-acetyltransferase (EC 2.3.1.201), encoded by COBRAProtein768.

Genes: COBRAProtein100, COBRAProtein101, COBRAProtein128, COBRAProtein129, COBRAProtein171, COBRAProtein237, COBRAProtein236, COBRAProtein235, COBRAProtein238, COBRAProtein239, COBRAProtein387, COBRAProtein409, COBRAProtein408, COBRAProtein479, COBRAProtein525, COBRAProtein536, COBRAProtein765, COBRAProtein768, COBRAProtein769, COBRAProtein770

Subsystem: Amino sugar and nucleotide sugar metabolism